One subsystem of blankName (JBiaggi/GECKO), a genome-scale metabolic model of Yarrowia lipolytica CLIB122: 9 reactions.

1. diglyceride transport, ER membrane-Golgi membrane
   diglyceride [endoplasmic reticulum membrane] -> diglyceride [Golgi membrane] Closed in the default model.

2. phosphatidate transport, ER membrane-Golgi membrane
   phosphatidate [endoplasmic reticulum membrane] -> phosphatidate [Golgi membrane]

3. phosphatidate transport, ER membrane-Golgi membrane (reversible)
   phosphatidate [Golgi membrane] -> phosphatidate [endoplasmic reticulum membrane]

4. 1-phosphatidyl-1D-myo-inositol transport, ER membrane-Golgi membrane
   1-phosphatidyl-1D-myo-inositol [endoplasmic reticulum membrane] -> 1-phosphatidyl-1D-myo-inositol [Golgi membrane]

5. 1-phosphatidyl-1D-myo-inositol transport, ER membrane-Golgi membrane (reversible)
   1-phosphatidyl-1D-myo-inositol [Golgi membrane] -> 1-phosphatidyl-1D-myo-inositol [endoplasmic reticulum membrane]

6. phosphatidyl-L-serine transport, ER membrane-Golgi membrane
   phosphatidyl-L-serine [endoplasmic reticulum membrane] -> phosphatidyl-L-serine [Golgi membrane]

7. phosphatidyl-L-serine transport, ER membrane-Golgi membrane (reversible)
   phosphatidyl-L-serine [Golgi membrane] -> phosphatidyl-L-serine [endoplasmic reticulum membrane]

8. phosphatidylethanolamine transport, Golgi membrane-ER membrane
   phosphatidylethanolamine [Golgi membrane] -> phosphatidylethanolamine [endoplasmic reticulum membrane]

9. phosphatidylethanolamine transport, Golgi membrane-ER membrane (reversible)
   phosphatidylethanolamine [endoplasmic reticulum membrane] -> phosphatidylethanolamine [Golgi membrane]

Subsystem: Transport, ER membrane to Golgi membrane